One subsystem of bin17_IDBA_re-assembly_contigs.fa_assembly.RAST.mdl (vicru93/Community-scale-metabolic-modelling-in-AD), a genome-scale metabolic model of an organism or community that the file does not name: 19 reactions and 6 genes.
The model file names no subsystems; reactions are grouped by the subsystem or pathway that their identifiers have in BiGG, VMH, KEGG or MetaCyc, so a group may be only a fragment of its pathway.

- ATP + H+ + Cob(I)yrinate diamide → Triphosphate + Adenosyl cobyrinate diamide in the cytosol. ATP:cob(I)yrinic acid-a,c-diamide Cobeta-adenosyltransferase (EC 2.5.1.17), encoded by bin17_IDBA_re-assembly_contigs.fa_assembly.RAST.CDS.1721_mRNA and bin17_IDBA_re-assembly_contigs.fa_assembly.RAST.CDS.1721. Rhea 11531; KEGG R05220; MetaNetX MNXR134526, MNXR109401.
- 2 ATP + Reduced-Flavoproteins + 2 Cbi(II) ⇌ 3 H+ + 2 Triphosphate + 2 Adenosyl cobinamide + Oxidized-Flavoproteins in the cytosol. [c0] (EC 2.5.1.17), encoded by bin17_IDBA_re-assembly_contigs.fa_assembly.RAST.CDS.1721_mRNA and bin17_IDBA_re-assembly_contigs.fa_assembly.RAST.CDS.1721. Rhea 14726; MetaNetX MNXR96465.
- ATP + Cbl ⇌ Calomide + Triphosphate in the cytosol. ATP:cob(I)alamin Co-beta-adenosyltransferase (EC 2.5.1.17), encoded by bin17_IDBA_re-assembly_contigs.fa_assembly.RAST.CDS.1721_mRNA and bin17_IDBA_re-assembly_contigs.fa_assembly.RAST.CDS.1721. Rhea 28674; KEGG R01492; MetaNetX MNXR126347, MNXR141889.
- ATP + Adenosyl cobinamide → Adenosyl cobinamide phosphate + ADP + H+ in the cytosol. Adenosyl cobinamide kinase (EC 2.7.1.156), no gene assigned. Rhea 15770, 15772; KEGG R05221; MetaNetX MNXR95465.
- GTP + Adenosyl cobinamide phosphate → Adenosylcobinamide-GDP + PPi + H+ in the cytosol. Adenosyl cobinamide phosphate guanyltransferase (EC 2.7.7.62), no gene assigned. Rhea 22715; KEGG R05222; MetaNetX MNXR95216.
- alpha-Ribazole + Adenosylcobinamide-GDP → H+ + GMP + Calomide in the cytosol. Adenosylcobalamin 5'-phosphate synthase (EC 2.7.8.26), no gene assigned. Rhea 16052; KEGG R05223; MetaNetX MNXR125857.
- ATP + H+ + Cobinamide → Triphosphate + Adenosyl cobinamide in the cytosol. ATP:cobinamide Cobeta-adenosyltransferase (EC 2.5.1.17), encoded by bin17_IDBA_re-assembly_contigs.fa_assembly.RAST.CDS.1721_mRNA and bin17_IDBA_re-assembly_contigs.fa_assembly.RAST.CDS.1721. Rhea 14728; KEGG R07268; MetaNetX MNXR110951, MNXR134792.
- O2 + 4 H+ + 4 Fe2+ → 2 H2O + 4 fe3 in the cytosol. Fe(II):oxygen oxidoreductase (EC 1.16.3.1), encoded by bin17_IDBA_re-assembly_contigs.fa_assembly.RAST.CDS.844_mRNA and bin17_IDBA_re-assembly_contigs.fa_assembly.RAST.CDS.844. Rhea 11151, 11149; KEGG R00078; MetaNetX MNXR99561.
- Nicotinate ribonucleotide + Dimethylbenzimidazole ⇌ H+ + Niacin + alpha-Ribazole 5'-phosphate in the cytosol. Nicotinate-nucleotide:dimethylbenzimidazole phospho-D-ribosyltransferase (EC 2.4.2.21), encoded by bin17_IDBA_re-assembly_contigs.fa_assembly.RAST.CDS.2747_mRNA and bin17_IDBA_re-assembly_contigs.fa_assembly.RAST.CDS.2747. Rhea 11197, 11199; KEGG R04148; MetaNetX MNXR139254, MNXR101979.
- H2O + alpha-Ribazole 5'-phosphate → alpha-Ribazole + Phosphate in the cytosol. alpha-ribazole 5-phosphate phosphatase (EC 3.1.3.73), no gene assigned. Rhea 30370, 24459; KEGG R04594; MetaNetX MNXR104116.
- 2 5-Aminolevulinate → 2 H2O + H+ + Porphobilinogen in the cytosol. 5-aminolevulinate hydro-lyase (adding 5-aminolevulinate and cyclizing; porphobilinogen-forming) (EC 4.2.1.24), no gene assigned. Rhea 24067; KEGG R00036; MetaNetX MNXR103095.
- 4 Porphobilinogen + H2O → Hydroxymethylbilane + 4 NH3 in the cytosol. porphobilinogen:(4-[2-carboxyethyl]-3-[carboxymethyl]pyrrol-2-yl)methyltransferase (hydrolysing) (EC 2.5.1.61, 4.3.1.8), no gene assigned. Rhea 13188, 13186; KEGG R00084; MetaNetX MNXR100658.
- Hydroxymethylbilane → UroporphyrinogenIII + H2O in the cytosol. Hydroxymethylbilane hydro-lyase(cyclizing) (EC 4.2.1.75), no gene assigned. Rhea 18968; KEGG R03165; MetaNetX MNXR105139.
- 2 S-Adenosyl-L-methionine + UroporphyrinogenIII → 2 S-Adenosyl-homocysteine + H+ + Precorrin 2 in the cytosol. S-Adenosyl-L-methionine:uroporphyrin-III C-methyltransferase (EC 2.1.1.107), no gene assigned. Rhea 19090, 32460; KEGG R03194; MetaNetX MNXR105137.
- Precorrin 2 + NAD → Sirohydrochlorin + NADH + 2 H+ in the cytosol. S-Adenosyl-L-methionine:uroporphyrin-III C-methyltransferase (EC 1.3.1.76), no gene assigned. Rhea 15616; KEGG R03947; MetaNetX MNXR104373.
- Sirohydrochlorin + Fe2+ → 2 H+ + Siroheme in the cytosol. S-Adenosyl-L-methionine:uroporphyrin-III C-methyltransferase (EC 4.99.1.4), no gene assigned. Rhea 24363, 24361; KEGG R02864; MetaNetX MNXR104375.
- 4 H+ + UroporphyrinogenIII → 4 CO2 + CoproporphyrinogenIII in the cytosol. Uroporphyrinogen-III carboxy-lyase (EC 4.1.1.37), no gene assigned. Rhea 19866, 19868; KEGG R03197; MetaNetX MNXR105140.
- CoproporphyrinogenIII + 2 S-Adenosyl-L-methionine → 2 CO2 + 2 L-Methionine + ProtoporphyrinogenIX + 2 5'-Deoxyadenosine in the cytosol. coproporphyrinogen-III:S-adenosyl-L-methionine oxidoreductase(decarboxylating) (EC 1.3.99.22, 1.3.98.3), no gene assigned. Rhea 15426, 15428; KEGG R06895; MetaNetX MNXR96881.
- Protoporphyrin + Fe2+ → Heme + 2 H+ in the cytosol. protoheme ferro-lyase (protoporphyrin-forming) (EC 4.99.1.1), no gene assigned. Rhea 22587, 22586; KEGG R00310; MetaNetX MNXR99471, MNXR138966.

Subsystem: Porphyrin and chlorophyll metabolism